Starch and sucrose metabolism in an organism or community that the file does not name
Subsystem of 978 (emmaatlls/git_repository_emma), a genome-scale metabolic model of an organism or community that the file does not name. It holds 3 reactions and 3 genes.
The model file names no subsystems; reactions are grouped by the subsystem or pathway that their identifiers have in BiGG, VMH, KEGG or MetaCyc, so a group may be only a fragment of its pathway.

reaction | equation | compartment | EC | gene rule | PMID
Beta-glucosidase | Cellobiose + H2O ⇌ 2 D-Glucose | cytosol | 3.2.1.21, 3.2.1.74 | JMOCGI_00190 or JMOCGI_02319 | -
Beta-fructofuranosidase | H2O + Alpha,alpha'-Trehalose 6-phosphate ⇌ D-Fructose + D-Glucose 6-phosphate | cytosol | - | - | -
Alpha glucosidase | H2O + Maltose → 2 D-Glucose | cytosol | 3.2.1.20 | JMOCGI_03592 | -